One subsystem of ecModel_batch (SysBioChalmers/EnzymeConstrained_humanModels), a genome-scale metabolic model of Homo sapiens: 9 reactions and 9 genes.

1. (arm)
   (13Z)-eicosenoyl-CoA + O2 → pmet_HMR_3356  (peroxisome)
   Genes: ACOX3 or ACOX1

2. (No1)
   12.8601 prot_O15254 [extracellular] + pmet_HMR_3356 [peroxisome] → H2O2 [peroxisome] + trans,cis-2,13-eicosadienoyl-CoA [peroxisome]
   Genes: ACOX3

3. (No1)
   H2O [peroxisome] + trans,cis-2,13-eicosadienoyl-CoA [peroxisome] + 1.5288e-07 prot_P40939 [extracellular] + 1.5288e-07 prot_Q08426 [extracellular] + 1.5288e-07 prot_P42126 [extracellular] + 1.5288e-07 prot_O75521 [extracellular] → 3(S)-hydroxy-13-cis-eicosenoyl-CoA [peroxisome]
   Genes: HADHA and EHHADH and ECI1 and ECI2

4. (No1)
   3(S)-hydroxy-13-cis-eicosenoyl-CoA [peroxisome] + NAD+ [peroxisome] + 1.5288e-07 prot_Q08426 [extracellular] + 1.5288e-07 prot_P09110 [extracellular] + 1.5288e-07 prot_P51659 [extracellular] → 3-oxo-13-cis-eicosenoyl-CoA [peroxisome] + H+ [peroxisome] + NADH [peroxisome]
   Genes: ACAA1 and EHHADH and HSD17B4

5. (No1)
   3-oxo-13-cis-eicosenoyl-CoA [peroxisome] + CoA [peroxisome] + 1.8769e-05 prot_P09110 [extracellular] + 1.8769e-05 prot_Q9ULV0 [extracellular] → acetyl-CoA [peroxisome] + cis-vaccenoyl-CoA [peroxisome]
   Genes: ACAA1 and MYO5B

6. (arm)
   cis-vaccenoyl-CoA + O2 → pmet_HMR_3360  (peroxisome)
   Genes: ACOX3 or ACOX1

7. (No1)
   12.8601 prot_O15254 [extracellular] + pmet_HMR_3360 [peroxisome] → H2O2 [peroxisome] + trans,cis-octadeca-2,11-dienoyl-CoA [peroxisome]
   Genes: ACOX3

8. (No2)
   12.8601 prot_Q15067 [extracellular] + pmet_HMR_3360 [peroxisome] → H2O2 [peroxisome] + trans,cis-octadeca-2,11-dienoyl-CoA [peroxisome]
   Genes: ACOX1

9. (No2)
   12.8601 prot_Q15067 [extracellular] + pmet_HMR_3356 [peroxisome] → H2O2 [peroxisome] + trans,cis-2,13-eicosadienoyl-CoA [peroxisome]
   Genes: ACOX1

Subsystem: Beta oxidation of unsaturated fatty acids (n-7) (peroxisomal)